One subsystem of AGORA2 Staphylococcus aureus D30, a genome-scale metabolic model of Staphylococcus aureus D30, version 2.01: 5 reactions and 7 genes.

reaction | equation | compartment | EC | gene rule | PMID
8-amino-7-oxononanoate synthase | L-alanine + H+ + Pimeloyl-CoA ⇌ 8-Amino-7-oxononanoate + CO2 + CoA | cytosol | 2.3.1.47 | - | -
adenosylmethionine-8-amino-7-oxononanoate transaminase | 8-Amino-7-oxononanoate + S-Adenosyl-L-methionine ⇌ S-Adenosyl-4-methylthio-2-oxobutanoate + 7,8-Diaminononanoate | cytosol | 2.6.1.62 | 455227.3.782.peg | -
dethiobiotin synthase | ATP + CO2 + 7,8-Diaminononanoate → ADP + Dethiobiotin + 3 H+ + phosphate | cytosol | 6.3.3.3 | 455227.3.781.peg | -
Biotin synthase | S-Adenosyl-L-methionine + Dethiobiotin + Sulfur → Biotin + 5-Deoxyadenosine + H+ + L-methionine | cytosol | 2.8.1.6 | 455227.3.783.peg | -
biotin-carboxyl-carrier-protein:carbon-dioxide ligase (ADP-forming) | Holocarboxylase (biotin covalent bound to Lys residue of apoC) + ATP + Bicarbonate → ADP + Carboxybiotin-carboxyl-carrier protein + H+ + phosphate | cytosol | - | SAD30_RS10325 and SAD30_RS10330 and (SAD30_RS16660 or SAD30_RS03240) and unknown gene | -

Subsystem: Biotin metabolism